Organism: Homo sapiens
Category: Metabolite Pathway / Metabolic

## Steps
1. NADH + Dihydroxyacetone phosphate + Hydrogen Ion => NAD + Glycerol 3-phosphate; catalyst: Glycerol-3-phosphate dehydrogenase [NAD(+)], cytoplasmic (GPD1)
2. Meadoyl-CoA + Glycerol 3-phosphate => Coenzyme A + LPA(20:3(5Z,8Z,11Z)/0:0); catalyst: Glycerol-3-phosphate acyltransferase 1, mitochondrial (GPAM)
3. Tetradecanoyl-CoA + LPA(20:3(5Z,8Z,11Z)/0:0) => Coenzyme A + PA(20:3(5Z,8Z,11Z)/14:0); catalyst: 1-acyl-sn-glycerol-3-phosphate acyltransferase alpha (AGPAT1)
4. Water + PA(20:3(5Z,8Z,11Z)/14:0) => DG(20:3(5Z,8Z,11Z)/14:0/0:0) + Phosphate; catalyst: Phosphatidate phosphatase LPIN1 (LPIN1)
5. Nervonoyl-CoA + DG(20:3(5Z,8Z,11Z)/14:0/0:0) => Coenzyme A + TG(20:3(5Z,8Z,11Z)/14:0/24:1(15Z)); catalyst: Diacylglycerol O-acyltransferase 1 (DGAT1)

## Linked pathways
Glycolysis via Dihydroxyacetone phosphate

## Proteins
Glycerol-3-phosphate acyltransferase 1, mitochondrial (GPAM, Q9HCL2); Glycerol-3-phosphate dehydrogenase [NAD(+)], cytoplasmic (GPD1, P21695); 1-acyl-sn-glycerol-3-phosphate acyltransferase alpha (AGPAT1, Q99943); Diacylglycerol O-acyltransferase 1 (DGAT1, O75907); Phosphatidate phosphatase LPIN1 (LPIN1, Q14693)

## Metabolites
Coenzyme A; DG(20:3(5Z,8Z,11Z)/14:0/0:0); Dihydroxyacetone phosphate; Glycerol 3-phosphate; Hydrogen Ion; LPA(20:3(5Z,8Z,11Z)/0:0); Meadoyl-CoA; NAD; NADH; Nervonoyl-CoA; PA(20:3(5Z,8Z,11Z)/14:0); Phosphate; TG(20:3(5Z,8Z,11Z)/14:0/24:1(15Z)); Tetradecanoyl-CoA; Water

## Summary
A triglyceride (TG, triacylglycerol, TAG, or triacylglyceride) is an ester derived from glycerol and three fatty acids. Triglycerides are the main constituents of body fat in humans and other animals, as well as vegetable fat. They are also present in the blood to enable the bidirectional transference of adipose fat and blood glucose from the liver, and are a major component of human skin oils. (Wikipedia) De novo biosynthesis of triglycerides is also known as the phosphatidic acid pathway, and it is mainly associated with the liver and adipose tissue. All membrane-localized enzymes are coloured dark green in the image. First, dihydroxyacetone phosphate (or glycerone phosphate) from glycolysis is used by the cytosolic enzyme glycerol-3-phosphate dehydrogenase [NAD(+)] to synthesize sn-glycerol 3-phosphate. Second, the mitochondrial outer membrane enzyme glycerol-3-phosphate acyltransferase esterifies an acyl-group to the sn-1 position of sn-glycerol 3-phosphate to form 1-acyl-sn-glycerol 3-phosphate (lysophosphatidic acid or LPA). The next three steps are localized to the endoplasmic reticulum membrane. The enzyme 1-acyl-sn-glycerol-3-phosphate acyltransferase converts LPA into phosphatidic acid (1,2-diacyl-sn-glycerol 3-phosphate) by esterifying an acyl-group to the sn-2 position of the glycerol backbone. Next, magnesium-dependent phosphatidate phosphatase catalyzes the conversion of phosphatidic acid into diacylglycerol. Last, the enzyme diacylglycerol O-acyltransferase synthesizes triacylglycerol from diacylglycerol and a fatty acyl-CoA.

## References
PMID 18238778, PMID 21873652, PMID 16214399, PMID 8944226, PMID 24549054, PMID 7772607, PMID 14702039, PMID 17974005

Pathway: De Novo Triacylglycerol Biosynthesis TG(20:3(5Z,8Z,11Z)/14:0/24:1(15Z)) (SMP0022996, PW023871)